A KEGG organism pathway
Organism: Gloeothece verrucosa (Prokaryotes > Bacteria > Cyanobacteriota > Gloeothece)
Projected from a reference pathway through KEGG orthologs, so not all of it need apply to this organism.

## Reaction sequence 1
1. Pyruvate => (S)-2-Acetolactate. (S)-2-Acetolactate + CO2 <=> 2 Pyruvate (R00226, EC 2.2.1.6). Catalysed by acetolactate synthase I/II/III large subunit: Cyan7822_0032, Cyan7822_0349, Cyan7822_5298, Cyan7822_6010; acetolactate synthase I/III small subunit: Cyan7822_2835.
2. (S)-2-Acetolactate <=> 3-Hydroxy-3-methyl-2-oxobutanoic acid (R05071, EC 1.1.1.86). Catalysed by ketol-acid reductoisomerase: Cyan7822_0132.
3. 3-Hydroxy-3-methyl-2-oxobutanoic acid => (R)-2,3-Dihydroxy-3-methylbutanoate. (R)-2,3-Dihydroxy-3-methylbutanoate + NADP+ <=> 3-Hydroxy-3-methyl-2-oxobutanoic acid + NADPH + H+ (R04440, EC 1.1.1.86). Catalysed by ketol-acid reductoisomerase: Cyan7822_0132.
- Alternative to steps 2-3: (S)-2-Acetolactate => (R)-2,3-Dihydroxy-3-methylbutanoate. (R)-2,3-Dihydroxy-3-methylbutanoate + NADP+ <=> (S)-2-Acetolactate + NADPH + H+ (R04439, EC 1.1.1.86). Catalysed by ketol-acid reductoisomerase: Cyan7822_0132.
4. (R)-2,3-Dihydroxy-3-methylbutanoate => 3-Methyl-2-oxobutanoic acid. (R)-2,3-Dihydroxy-3-methylbutanoate <=> 3-Methyl-2-oxobutanoic acid + H2O (R04441, EC 4.2.1.9). Catalysed by dihydroxy-acid dehydratase: Cyan7822_2212.
5. 3-Methyl-2-oxobutanoic acid <=> L-Valine. L-Valine + 2-Oxoglutarate <=> 3-Methyl-2-oxobutanoic acid + L-Glutamate (R01214, EC 2.6.1.42). Catalysed by branched-chain amino acid aminotransferase: Cyan7822_1191.
6. New starting compound: 2-Oxobutanoate => (S)-2-Aceto-2-hydroxybutanoate. Pyruvate + 2-Oxobutanoate <=> (S)-2-Aceto-2-hydroxybutanoate + CO2 (R08648, EC 2.2.1.6). Catalysed by acetolactate synthase I/II/III large subunit: Cyan7822_0032, Cyan7822_0349, Cyan7822_5298, Cyan7822_6010; acetolactate synthase I/III small subunit: Cyan7822_2835.
7. (S)-2-Aceto-2-hydroxybutanoate <=> (R)-3-Hydroxy-3-methyl-2-oxopentanoate (R05069, EC 1.1.1.86). Catalysed by ketol-acid reductoisomerase: Cyan7822_0132.
8. (R)-3-Hydroxy-3-methyl-2-oxopentanoate => (R)-2,3-Dihydroxy-3-methylpentanoate. (R)-2,3-Dihydroxy-3-methylpentanoate + NADP+ <=> (R)-3-Hydroxy-3-methyl-2-oxopentanoate + NADPH + H+ (R05068, EC 1.1.1.86). Catalysed by ketol-acid reductoisomerase: Cyan7822_0132.
9. (R)-2,3-Dihydroxy-3-methylpentanoate => (S)-3-Methyl-2-oxopentanoic acid. (R)-2,3-Dihydroxy-3-methylpentanoate <=> (S)-3-Methyl-2-oxopentanoic acid + H2O (R05070, EC 4.2.1.9). Catalysed by dihydroxy-acid dehydratase: Cyan7822_2212.
10. (S)-3-Methyl-2-oxopentanoic acid <=> L-Isoleucine. L-Isoleucine + 2-Oxoglutarate <=> (S)-3-Methyl-2-oxopentanoic acid + L-Glutamate (R02199, EC 2.6.1.42). Catalysed by branched-chain amino acid aminotransferase: Cyan7822_1191.

## Reaction sequence 2
1. Oxaloacetate + Acetyl-CoA => Citrate. Citrate + CoA <=> Acetyl-CoA + H2O + Oxaloacetate (R00351, EC 2.3.3.1). Catalysed by citrate synthase: Cyan7822_2117.
2. Citrate => Isocitrate. Citrate <=> cis-Aconitate + H2O (R01325, EC 4.2.1.3). Catalysed by aconitate hydratase 2 / 2-methylisocitrate dehydratase: Cyan7822_0752. Then: Isocitrate <=> cis-Aconitate + H2O (R01900, EC 4.2.1.3). Catalysed by aconitate hydratase 2 / 2-methylisocitrate dehydratase: Cyan7822_0752. Alternatively: Citrate <=> Isocitrate (R01324, EC 4.2.1.3). Catalysed by aconitate hydratase 2 / 2-methylisocitrate dehydratase: Cyan7822_0752.
3. Isocitrate => 2-Oxoglutarate. Isocitrate + NADP+ <=> Oxalosuccinate + NADPH + H+ (R01899, EC 1.1.1.42). Catalysed by isocitrate dehydrogenase: Cyan7822_1400. Then: Oxalosuccinate <=> 2-Oxoglutarate + CO2 (R00268, EC 1.1.1.42). Catalysed by isocitrate dehydrogenase: Cyan7822_1400. Alternatively: Isocitrate + NADP+ <=> 2-Oxoglutarate + CO2 + NADPH + H+ (R00267, EC 1.1.1.42). Catalysed by isocitrate dehydrogenase: Cyan7822_1400. Alternatively: Isocitrate + NAD+ <=> 2-Oxoglutarate + CO2 + NADH + H+ (R00709, EC 1.1.1.41). Catalysed by isocitrate dehydrogenase (NAD+): Cyan7822_1605.

## Reaction sequence 3
1. L-Glutamate => N-Acetyl-L-glutamate. Acetyl-CoA + L-Glutamate <=> CoA + N-Acetyl-L-glutamate (R00259, EC 2.3.1.1). Catalysed by glutamate N-acetyltransferase / amino-acid N-acetyltransferase: Cyan7822_4461.
2. N-Acetyl-L-glutamate => N-Acetyl-L-glutamate 5-phosphate. ATP + N-Acetyl-L-glutamate <=> ADP + N-Acetyl-L-glutamate 5-phosphate (R02649, EC 2.7.2.8). Catalysed by acetylglutamate kinase: Cyan7822_2157.
3. N-Acetyl-L-glutamate 5-phosphate => N-Acetyl-L-glutamate 5-semialdehyde. N-Acetyl-L-glutamate 5-semialdehyde + Orthophosphate + NADP+ <=> N-Acetyl-L-glutamate 5-phosphate + NADPH + H+ (R03443, EC 1.2.1.38). Catalysed by N-acetyl-gamma-glutamyl-phosphate reductase: Cyan7822_5569.
4. N-Acetyl-L-glutamate 5-semialdehyde => N-Acetylornithine. N-Acetylornithine + 2-Oxoglutarate <=> N-Acetyl-L-glutamate 5-semialdehyde + L-Glutamate (R02283, EC 2.6.1.11). Catalysed by acetylornithine/N-succinyldiaminopimelate aminotransferase: Cyan7822_1302.
5. N-Acetylornithine => L-Ornithine. N-Acetylornithine + L-Glutamate <=> L-Ornithine + N-Acetyl-L-glutamate (R02282, EC 2.3.1.35). Catalysed by glutamate N-acetyltransferase / amino-acid N-acetyltransferase: Cyan7822_4461.

## Reaction sequence 4
1. 3-Methyl-2-oxobutanoic acid + Acetyl-CoA => alpha-Isopropylmalate. alpha-Isopropylmalate + CoA <=> Acetyl-CoA + 3-Methyl-2-oxobutanoic acid + H2O (R01213, EC 2.3.3.13). Catalysed by 2-isopropylmalate synthase: Cyan7822_3888, Cyan7822_4356, Cyan7822_4956.
2. alpha-Isopropylmalate => (2R,3S)-3-Isopropylmalate. alpha-Isopropylmalate <=> 2-Isopropylmaleate + H2O (R03968, EC 4.2.1.33). Catalysed by 3-isopropylmalate/(R)-2-methylmalate dehydratase large subunit: Cyan7822_1145; 3-isopropylmalate/(R)-2-methylmalate dehydratase small subunit: Cyan7822_4259. Then: (2R,3S)-3-Isopropylmalate <=> 2-Isopropylmaleate + H2O (R04001, EC 4.2.1.33). Catalysed by 3-isopropylmalate/(R)-2-methylmalate dehydratase large subunit: Cyan7822_1145; 3-isopropylmalate/(R)-2-methylmalate dehydratase small subunit: Cyan7822_4259.
3. (2R,3S)-3-Isopropylmalate => 4-Methyl-2-oxopentanoate. (2R,3S)-3-Isopropylmalate + NAD+ <=> (2S)-2-Isopropyl-3-oxosuccinate + NADH + H+ (R04426, EC 1.1.1.85). Catalysed by 3-isopropylmalate dehydrogenase: Cyan7822_3255. Then: 4-Methyl-2-oxopentanoate + CO2 <=> (2S)-2-Isopropyl-3-oxosuccinate (R01652). Non-enzymatic.

## Reaction sequence 5
1. Pyruvate + Thiamin diphosphate => 2-(alpha-Hydroxyethyl)thiamine diphosphate. Pyruvate + Thiamin diphosphate <=> 2-(alpha-Hydroxyethyl)thiamine diphosphate + CO2 (R00014, EC 1.2.4.1, 2.2.1.6). Catalysed by pyruvate dehydrogenase E1 component subunit alpha: Cyan7822_1703; pyruvate dehydrogenase E1 component subunit beta: Cyan7822_2730; acetolactate synthase I/II/III large subunit: Cyan7822_0032, Cyan7822_0349, Cyan7822_5298, Cyan7822_6010; acetolactate synthase I/III small subunit: Cyan7822_2835.
2. 2-(alpha-Hydroxyethyl)thiamine diphosphate + Enzyme N6-(lipoyl)lysine <=> [Dihydrolipoyllysine-residue acetyltransferase] S-acetyldihydrolipoyllysine + Thiamin diphosphate (R03270, EC 1.2.4.1). Catalysed by pyruvate dehydrogenase E1 component subunit alpha: Cyan7822_1703; pyruvate dehydrogenase E1 component subunit beta: Cyan7822_2730.
3. [Dihydrolipoyllysine-residue acetyltransferase] S-acetyldihydrolipoyllysine => Acetyl-CoA + Enzyme N6-(dihydrolipoyl)lysine. Acetyl-CoA + Enzyme N6-(dihydrolipoyl)lysine <=> CoA + [Dihydrolipoyllysine-residue acetyltransferase] S-acetyldihydrolipoyllysine (R02569, EC 2.3.1.12). Catalysed by pyruvate dehydrogenase E2 component (dihydrolipoyllysine-residue acetyltransferase): Cyan7822_4864.
- Alternative to steps 1-3: Pyruvate => Acetyl-CoA. Pyruvate + CoA + NAD+ <=> Acetyl-CoA + CO2 + NADH + H+ (R00209, EC 1.2.1.104). Catalysed by pyruvate dehydrogenase E1 component subunit alpha: Cyan7822_1703; pyruvate dehydrogenase E1 component subunit beta: Cyan7822_2730; dihydrolipoyl dehydrogenase: Cyan7822_1909; pyruvate dehydrogenase E2 component (dihydrolipoyllysine-residue acetyltransferase): Cyan7822_4864. Alternatively: 2 Reduced ferredoxin + Acetyl-CoA + CO2 + 2 H+ <=> 2 Oxidized ferredoxin + Pyruvate + CoA (R01196, EC 1.2.7.1). Catalysed by pyruvate-ferredoxin/flavodoxin oxidoreductase: Cyan7822_3035. Alternatively: Pyruvate + CoA + Oxidized flavodoxin <=> Acetyl-CoA + CO2 + Reduced flavodoxin (R10866, EC 1.2.8.1). Catalysed by pyruvate-ferredoxin/flavodoxin oxidoreductase: Cyan7822_3035.
4. Enzyme N6-(dihydrolipoyl)lysine => Enzyme N6-(lipoyl)lysine. Enzyme N6-(dihydrolipoyl)lysine + NAD+ <=> Enzyme N6-(lipoyl)lysine + NADH + H+ (R07618, EC 1.8.1.4). Catalysed by dihydrolipoyl dehydrogenase: Cyan7822_1909.

## Reaction sequence 6 (genes listed for only part of it)
1. Pyruvate => (R)-2-Methylmalate. Reaction R07399. No gene is listed for this step.
2. (R)-2-Methylmalate => 2-Methylmaleate. (R)-2-Methylmalate <=> 2-Methylmaleate + H2O (R03896, EC 4.2.1.35). Catalysed by 3-isopropylmalate/(R)-2-methylmalate dehydratase large subunit: Cyan7822_1145; 3-isopropylmalate/(R)-2-methylmalate dehydratase small subunit: Cyan7822_4259.
3. 2-Methylmaleate => D-erythro-3-Methylmalate. 2-Methylmaleate + H2O <=> D-erythro-3-Methylmalate (R03898, EC 4.2.1.35). Catalysed by 3-isopropylmalate/(R)-2-methylmalate dehydratase large subunit: Cyan7822_1145; 3-isopropylmalate/(R)-2-methylmalate dehydratase small subunit: Cyan7822_4259.
4. D-erythro-3-Methylmalate => 2-Oxobutanoate. 2-Oxobutanoate + CO2 + NADH + H+ <=> D-erythro-3-Methylmalate + NAD+ (R00994, EC 1.1.1.85). Catalysed by 3-isopropylmalate dehydrogenase: Cyan7822_3255.

## Further reactions
- 2-Oxoglutarate + Acetyl-CoA => (R)-2-Hydroxybutane-1,2,4-tricarboxylate. Acetyl-CoA + H2O + 2-Oxoglutarate <=> (R)-2-Hydroxybutane-1,2,4-tricarboxylate + CoA (R00271, EC 2.3.3.14). Catalysed by homocitrate synthase: Cyan7822_1791.
- L-Aspartate => 4-Phospho-L-aspartate. ATP + L-Aspartate <=> ADP + 4-Phospho-L-aspartate (R00480, EC 2.7.2.4). Catalysed by aspartate kinase: Cyan7822_2287.
- 4-Phospho-L-aspartate => L-Aspartate 4-semialdehyde. L-Aspartate 4-semialdehyde + Orthophosphate + NADP+ <=> 4-Phospho-L-aspartate + NADPH + H+ (R02291, EC 1.2.1.11). Catalysed by aspartate-semialdehyde dehydrogenase: Cyan7822_1774.
- Links 2-Oxoglutarate + L-Phenylalanine and L-Glutamate + Phenylpyruvate. L-Phenylalanine + 2-Oxoglutarate <=> Phenylpyruvate + L-Glutamate (R00694, EC 2.6.1.1). Catalysed by aspartate aminotransferase: Cyan7822_0269.
- Links 2-Oxoglutarate + L-Tyrosine and L-Glutamate + 3-(4-Hydroxyphenyl)pyruvate. L-Tyrosine + 2-Oxoglutarate <=> 3-(4-Hydroxyphenyl)pyruvate + L-Glutamate (R00734, EC 2.6.1.1). Catalysed by aspartate aminotransferase: Cyan7822_0269.
- 2-Oxoglutarate => Succinyl-CoA. 2-Oxoglutarate + CoA + NAD+ <=> Succinyl-CoA + CO2 + NADH + H+ (R08549, EC 1.2.1.105). Catalysed by dihydrolipoyl dehydrogenase: Cyan7822_1909.
- 2-Oxoadipate => Glutaryl-CoA. 2-Oxoadipate + CoA + NAD+ <=> Glutaryl-CoA + CO2 + NADH + H+ (R01933, EC 1.2.1.-). Catalysed by dihydrolipoyl dehydrogenase: Cyan7822_1909.
- 3-Methyl-2-oxobutanoic acid => 2-Methylpropanoyl-CoA. 3-Methyl-2-oxobutanoic acid + CoA + NAD+ <=> 2-Methylpropanoyl-CoA + CO2 + NADH + H+ (R01210, EC 1.2.1.25). Catalysed by dihydrolipoyl dehydrogenase: Cyan7822_1909.
- 2-Oxobutanoate <=> (S)-2-Aminobutanoate. (S)-2-Aminobutanoate + 2-Oxoglutarate <=> 2-Oxobutanoate + L-Glutamate (R10991, EC 2.6.1.42). Catalysed by branched-chain amino acid aminotransferase: Cyan7822_1191.
- (S)-3-Methyl-2-oxopentanoic acid => (S)-2-Methylbutanoyl-CoA. (S)-3-Methyl-2-oxopentanoic acid + CoA + NAD+ <=> (S)-2-Methylbutanoyl-CoA + CO2 + NADH + H+ (R03171, EC 1.2.1.25). Catalysed by dihydrolipoyl dehydrogenase: Cyan7822_1909.
- Oxaloacetate <=> L-Aspartate. L-Aspartate + 2-Oxoglutarate <=> Oxaloacetate + L-Glutamate (R00355, EC 2.6.1.1). Catalysed by aspartate aminotransferase: Cyan7822_0269.
- alpha-Isopropylmalate => (2R,3S)-3-Isopropylmalate. (2R,3S)-3-Isopropylmalate <=> alpha-Isopropylmalate (R10170, EC 4.2.1.33). Catalysed by 3-isopropylmalate/(R)-2-methylmalate dehydratase large subunit: Cyan7822_1145; 3-isopropylmalate/(R)-2-methylmalate dehydratase small subunit: Cyan7822_4259.
- (2R,3S)-3-Isopropylmalate => 4-Methyl-2-oxopentanoate. (2R,3S)-3-Isopropylmalate + NAD+ <=> 4-Methyl-2-oxopentanoate + CO2 + NADH + H+ (R10052, EC 1.1.1.85). Catalysed by 3-isopropylmalate dehydrogenase: Cyan7822_3255.
- 4-Methyl-2-oxopentanoate <=> L-Leucine. L-Leucine + 2-Oxoglutarate <=> 4-Methyl-2-oxopentanoate + L-Glutamate (R01090, EC 2.6.1.42). Catalysed by branched-chain amino acid aminotransferase: Cyan7822_1191.
- 4-Methyl-2-oxopentanoate => 3-Methylbutanoyl-CoA. 4-Methyl-2-oxopentanoate + CoA + NAD+ <=> 3-Methylbutanoyl-CoA + CO2 + NADH + H+ (R01651, EC 1.2.1.25). Catalysed by dihydrolipoyl dehydrogenase: Cyan7822_1909.
- L-Alanine <=> Pyruvate. L-Alanine + Glyoxylate <=> Pyruvate + Glycine (R00369, EC 2.6.1.44). Catalysed by alanine-glyoxylate transaminase / serine-glyoxylate transaminase / serine-pyruvate transaminase: Cyan7822_4974.
- 2-(2'-Methylthio)ethylmalic acid <=> 3-(2'-Methylthio)ethylmalic acid (R08620, EC 4.2.1.170). Catalysed by 3-isopropylmalate/(R)-2-methylmalate dehydratase large subunit: Cyan7822_1145.
- Links 2-Oxo-5-methylthiopentanoic acid and Homomethionine. 2-Oxo-5-methylthiopentanoic acid + L-Amino acid <=> Homomethionine + 2-Oxo acid (R08622, EC 2.6.1.-). Catalysed by branched-chain amino acid aminotransferase: Cyan7822_1191.
- 2-(3'-Methylthio)propylmalic acid <=> 3-(3'-Methylthio)propylmalic acid (R08624, EC 4.2.1.170). Catalysed by 3-isopropylmalate/(R)-2-methylmalate dehydratase large subunit: Cyan7822_1145.
- Links 2-Oxo-6-methylthiohexanoic acid and Dihomomethionine. 2-Oxo-6-methylthiohexanoic acid + L-Amino acid <=> Dihomomethionine + 2-Oxo acid (R08626, EC 2.6.1.-). Catalysed by branched-chain amino acid aminotransferase: Cyan7822_1191.
- 2-(4'-Methylthio)butylmalic acid <=> 3-(4'-Methylthio)butylmalic acid (R08628, EC 4.2.1.170). Catalysed by 3-isopropylmalate/(R)-2-methylmalate dehydratase large subunit: Cyan7822_1145.
- 2-(5'-Methylthio)pentylmalic acid <=> 3-(5'-Methylthio)pentylmalic acid (R08634, EC 4.2.1.170). Catalysed by 3-isopropylmalate/(R)-2-methylmalate dehydratase large subunit: Cyan7822_1145.
- 2-(6'-Methylthio)hexylmalic acid <=> 3-(6'-Methylthio)hexylmalic acid (R08641, EC 4.2.1.170). Catalysed by 3-isopropylmalate/(R)-2-methylmalate dehydratase large subunit: Cyan7822_1145.
- 2-(7'-Methylthio)heptylmalic acid <=> 3-(7'-Methylthio)heptylmalic acid (R08645, EC 4.2.1.170). Catalysed by 3-isopropylmalate/(R)-2-methylmalate dehydratase large subunit: Cyan7822_1145.

This pathway is 2-Oxocarboxylic acid metabolism - Gloeothece verrucosa.
KEGG pathway cyj01210
Class: Pathway map

2-Oxocarboxylic acids, also called 2-oxo acids and alpha-keto acids, are the most elementary set of metabolites that includes pyruvate (2-oxopropanoate), 2-oxobutanoate, oxaloacetate (2-oxosuccinate) and 2-oxoglutarate. This diagram illustrates the architecture of chain extension and modification reaction modules for 2-oxocarboxylic acids. The chain extension module RM001 is a tricarboxylic pathway where acetyl-CoA derived carbon is used to extend the chain length by one. The chain modification modules RM002 (including RM032) and RM033, together with a reductive amination step (RC00006 or RC00036), generate basic and branched-chain amino acids, respectively. The modification module RM030 is used in the biosynthesis of glucosinolates, a class of plant secondary metabolites, for conversion to oxime followed by addition of thio-glucose moiety. Furthermore, the chain extension from 2-oxoadipate to 2-oxosuberate is followed by coenzyme B biosynthesis in methonogenic archaea.

## Modules complete in this genome
- Valine/isoleucine biosynthesis, pyruvate => valine / 2-oxobutanoate => isoleucine (M00019)
- Ornithine biosynthesis, glutamate => ornithine (M00028)
- Citrate cycle, first carbon oxidation, oxaloacetate => 2-oxoglutarate (M00010)
- Leucine biosynthesis, 2-oxoisovalerate => 2-oxoisocaproate (M00432)
- Pyruvate oxidation, pyruvate => acetyl-CoA (M00307)

## Related pathways
- Citrate cycle (TCA cycle); Arginine biosynthesis; Alanine, aspartate and glutamate metabolism; Glycine, serine and threonine metabolism; Cysteine and methionine metabolism; Valine, leucine and isoleucine biosynthesis; Lysine biosynthesis; Lysine degradation; Pyruvate metabolism; Propanoate metabolism; Methane metabolism
